One subsystem of 1262833.0 (lanl/friendlyNets), a genome-scale metabolic model of Clostridium sp. CAG:710: 7 reactions and 3 genes.
The model file names no subsystems; reactions are grouped by the subsystem or pathway that their identifiers have in BiGG, VMH, KEGG or MetaCyc, so a group may be only a fragment of its pathway.

1. 5,10-methylenetetrahydrofolate:NADP+ oxidoreductase, EC 1.5.1.5
   NADP + 5-10-Methylenetetrahydrofolate <-> NADPH + 5-10-Methenyltetrahydrofolate  (cytosol)
   Genes: CCZ58756.1

2. 5,10-Methenyltetrahydrofolate 5-hydrolase(decyclizing), EC 3.5.4.9
   H2O + 5-10-Methenyltetrahydrofolate <-> 10-Formyltetrahydrofolate + H+  (cytosol)
   Genes: CCZ58756.1

3. S-Aminomethyldihydrolipoylprotein:(6S)-tetrahydrofolate aminomethyltransferase (ammonia-forming), EC 2.1.2.10
   H2O + 5-10-Methenyltetrahydrofolate <-> 5-Formyltetrahydrofolate + H+  (cytosol)
   Genes: CCZ59991.1

4. 5,6,7,8-Tetrahydrofolate:NADP+ oxidoreductase, EC 1.5.1.3
   NADP + Tetrahydrofolate <-> NADPH + H+ + Dihydrofolate  (cytosol)
   Genes: CCZ59355.1

5. Dihydrofolate:NADP+ oxidoreductase, EC 1.5.1.3
   Dihydrofolate + NADP <-> Folate + NADPH + H+  (cytosol)
   Genes: CCZ59355.1

6. 5-methyltetrahydrofolate:NADP+ oxidoreductase, EC 1.5.1.20
   NADPH + H+ + 5-10-Methylenetetrahydrofolate -> NADP + 5-Methyltetrahydrofolate  (cytosol)

7. Formate:tetrahydrofolate ligase (ADP-forming), EC 6.3.4.3
   ATP + Formate + Tetrahydrofolate -> ADP + Phosphate + 10-Formyltetrahydrofolate  (cytosol)

Subsystem: One carbon pool by folate